A KEGG organism pathway
Organism: Mesoplasma tabanidae (Prokaryotes > Bacteria > Mycoplasmatota > Mesoplasma)
The steps and any description are KEGG's general ones. This genome's genes are matched to them by orthology.

[Reaction sequence 1 (genes listed for only part of it)]
1. IMP => Xanthosine 5'-phosphate. IMP + NAD+ + H2O <=> Xanthosine 5'-phosphate + NADH + H+ (R01130, EC 1.1.1.205). Catalysed by IMP dehydrogenase: guaB (MTABA_v1c03850).
2. Xanthosine 5'-phosphate => GMP. ATP + Xanthosine 5'-phosphate + Ammonia <=> AMP + Diphosphate + GMP (R01230, EC 6.3.5.2). Catalysed by GMP synthase (glutamine-hydrolysing): guaA (MTABA_v1c03840). Alternatively: ATP + Xanthosine 5'-phosphate + L-Glutamine + H2O <=> AMP + Diphosphate + GMP + L-Glutamate (R01231, EC 6.3.5.2). Catalysed by GMP synthase (glutamine-hydrolysing): guaA.
3. GMP <=> GDP. ATP + GMP <=> ADP + GDP (R00332, EC 2.7.4.8). Catalysed by guanylate kinase: gmk (MTABA_v1c02050).
4. GDP <=> GTP. Reaction R00330. No gene is listed for this step.

[Reaction sequence 2 (genes listed for only part of it)]
1. ADP => dADP. dADP + Thioredoxin disulfide + H2O <=> Thioredoxin + ADP (R02017, EC 1.17.4.1). Catalysed by ribonucleoside-diphosphate reductase alpha chain: nrdE (MTABA_v1c05780); ribonucleoside-diphosphate reductase beta chain: nrdF (MTABA_v1c05800).
2. dADP <=> dATP. Reaction R01137. No gene is listed for this step.
3. New starting compound: GDP => dGDP. dGDP + Thioredoxin disulfide + H2O <=> GDP + Thioredoxin (R02019, EC 1.17.4.1). Catalysed by ribonucleoside-diphosphate reductase alpha chain: nrdE; ribonucleoside-diphosphate reductase beta chain: nrdF.
4. dGDP <=> dGTP. Reaction R01857. No gene is listed for this step.
5. New starting compound: CDP => dCDP. dCDP + Thioredoxin disulfide + H2O <=> Thioredoxin + CDP (R02024, EC 1.17.4.1). Catalysed by ribonucleoside-diphosphate reductase alpha chain: nrdE; ribonucleoside-diphosphate reductase beta chain: nrdF.
6. dCDP <=> dCTP. Reaction R02326. No gene is listed for this step.
7. New starting compound: UDP <=> dUDP. dUDP + Thioredoxin disulfide + H2O <=> Thioredoxin + UDP (R02018, EC 1.17.4.1). Catalysed by ribonucleoside-diphosphate reductase alpha chain: nrdE; ribonucleoside-diphosphate reductase beta chain: nrdF.
8. dUDP <=> dUTP. Reaction R02331. No gene is listed for this step.

[Reaction sequence 3 (genes listed for only part of it)]
1. IMP => N6-(1,2-Dicarboxyethyl)-AMP. GTP + IMP + L-Aspartate <=> GDP + Orthophosphate + N6-(1,2-Dicarboxyethyl)-AMP (R01135, EC 6.3.4.4). Catalysed by adenylosuccinate synthase: purA (MTABA_v1c00750).
2. N6-(1,2-Dicarboxyethyl)-AMP => AMP. N6-(1,2-Dicarboxyethyl)-AMP <=> Fumarate + AMP (R01083, EC 4.3.2.2). Catalysed by adenylosuccinate lyase: purB (MTABA_v1c00770).
3. AMP <=> ADP. ATP + AMP <=> 2 ADP (R00127, EC 2.7.4.3). Catalysed by adenylate kinase: adk (MTABA_v1c01510).
4. ADP <=> ATP. Reaction R00331. No gene is listed for this step.

[Reaction sequence 4 (genes listed for only part of it)]
1. UMP <=> UDP. ATP + UMP <=> ADP + UDP (R00158, EC 2.7.4.22). Catalysed by uridylate kinase: pyrH (MTABA_v1c06080).
2. UDP <=> UTP. Reaction R00156. No gene is listed for this step.
3. UTP => CTP. ATP + UTP + Ammonia <=> ADP + Orthophosphate + CTP (R00571, EC 6.3.4.2). Catalysed by CTP synthase: pyrG (MTABA_v1c07010). Alternatively: ATP + UTP + L-Glutamine + H2O <=> ADP + Orthophosphate + CTP + L-Glutamate (R00573, EC 6.3.4.2). Catalysed by CTP synthase: pyrG.
4. CTP <=> CDP. Reaction R00570. No gene is listed for this step.

[Reaction sequence 5 (genes listed for only part of it)]
1. UDP <=> dUDP. Reaction R02018 (nrdE, nrdF), as in step 7 of reaction sequence 2.
2. dUDP <=> dUTP. Reaction R02331. No gene is listed for this step.
3. dUTP => dUMP. Reaction R02100. No gene is listed for this step.
4. dUMP => dTMP. dUMP + 5,10-Methylenetetrahydrofolate <=> Dihydrofolate + dTMP (R02101, EC 2.1.1.45). Catalysed by thymidylate synthase: thyA (MTABA_v1c04710).
5. dTMP => dTDP. ATP + dTMP <=> ADP + dTDP (R02094, EC 2.7.4.9). Catalysed by dTMP kinase: tmk (MTABA_v1c07280).
6. dTDP <=> dTTP. Reaction R02093. No gene is listed for this step.

[Further reactions]
* Inosine <=> Hypoxanthine. Inosine + Orthophosphate <=> Hypoxanthine + alpha-D-Ribose 1-phosphate (R01863, EC 2.4.2.1). Catalysed by purine-nucleoside phosphorylase: deoD (MTABA_v1c07170).
* Guanosine <=> Guanine. Guanosine + Orthophosphate <=> Guanine + alpha-D-Ribose 1-phosphate (R02147, EC 2.4.2.1). Catalysed by purine-nucleoside phosphorylase: deoD.
* Adenine <=> AMP. AMP + Diphosphate <=> Adenine + 5-Phospho-alpha-D-ribose 1-diphosphate (R00190, EC 2.4.2.7). Catalysed by adenine phosphoribosyltransferase: apt (MTABA_v1c02880).
* Hypoxanthine => IMP. IMP + Diphosphate <=> Hypoxanthine + 5-Phospho-alpha-D-ribose 1-diphosphate (R01132, EC 2.4.2.8). Catalysed by hypoxanthine phosphoribosyltransferase: hprT (MTABA_v1c00300), hprT (MTABA_v1c05070).
* GMP => IMP. IMP + Ammonia + NADP+ <=> GMP + NADPH + H+ (R01134, EC 1.7.1.7). Catalysed by GMP reductase: guaC (MTABA_v1c01780).
* Deoxyguanosine <=> Guanine. Deoxyguanosine + Orthophosphate <=> Guanine + 2-Deoxy-D-ribose 1-phosphate (R01969, EC 2.4.2.1). Catalysed by purine-nucleoside phosphorylase: deoD.
* Guanine => GMP. GMP + Diphosphate <=> Guanine + 5-Phospho-alpha-D-ribose 1-diphosphate (R01229, EC 2.4.2.8). Catalysed by hypoxanthine phosphoribosyltransferase: hprT.
* dGMP <=> dGDP. ATP + dGMP <=> ADP + dGDP (R02090, EC 2.7.4.8). Catalysed by guanylate kinase: gmk.
* Uracil => UMP. UMP + Diphosphate <=> Uracil + 5-Phospho-alpha-D-ribose 1-diphosphate (R00966, EC 2.4.2.9). Catalysed by uracil phosphoribosyltransferase: upp (MTABA_v1c01130).
* Uridine => UMP. ATP + Uridine <=> ADP + UMP (R00964, EC 2.7.1.48). Catalysed by uridine kinase: udk (MTABA_v1c03230).
* Uridine => UMP. GTP + Uridine <=> GDP + UMP (R00968, EC 2.7.1.48). Catalysed by uridine kinase: udk.
* Uridine <=> Uracil. Uridine + Orthophosphate <=> Uracil + alpha-D-Ribose 1-phosphate (R01876, EC 2.4.2.2). Catalysed by pyrimidine-nucleoside phosphorylase: deoA (MTABA_v1c01260).
* Cytidine => CMP. ATP + Cytidine <=> ADP + CMP (R00513, EC 2.7.1.48). Catalysed by uridine kinase: udk.
* CMP <=> CDP. ATP + CMP <=> ADP + CDP (R00512, EC 2.7.4.25). Catalysed by CMP/dCMP kinase: cmk (MTABA_v1c02080).
* Cytidine => CMP. GTP + Cytidine <=> GDP + CMP (R00517, EC 2.7.1.48). Catalysed by uridine kinase: udk.
* Cytidine => Uridine. Cytidine + H2O <=> Uridine + Ammonia (R01878, EC 3.5.4.5). Catalysed by cytidine deaminase: cdd (MTABA_v1c01500).
* Cytidine <=> Cytosine. Cytidine + Orthophosphate <=> Cytosine + alpha-D-Ribose 1-phosphate (R02296, EC 2.4.2.2). Catalysed by pyrimidine-nucleoside phosphorylase: deoA.
* dCMP => dUMP. dCMP + H2O <=> dUMP + Ammonia (R01663, EC 3.5.4.12). Catalysed by dCMP deaminase: comEB (MTABA_v1c04360).
* dUMP => dUDP. ATP + dUMP <=> ADP + dUDP (R02098, EC 2.7.4.9). Catalysed by dTMP kinase: tmk.
* Deoxyuridine => dUMP. ATP + Deoxyuridine <=> ADP + dUMP (R02099, EC 2.7.1.21). Catalysed by thymidine kinase: tdk (MTABA_v1c06830).
* Deoxycytidine => dCMP. ATP + Deoxycytidine <=> ADP + dCMP (R01666, EC 2.7.1.74). Catalysed by deoxyadenosine/deoxycytidine kinase: dck (MTABA_v1c05990).
* dCMP <=> dCDP. ATP + dCMP <=> ADP + dCDP (R01665, EC 2.7.4.25). Catalysed by CMP/dCMP kinase: cmk.
* Deoxycytidine => Deoxyuridine. Deoxycytidine + H2O <=> Deoxyuridine + Ammonia (R02485, EC 3.5.4.5). Catalysed by cytidine deaminase: cdd.
* Thymidine => dTMP. ATP + Thymidine <=> ADP + dTMP (R01567, EC 2.7.1.21). Catalysed by thymidine kinase: tdk.
* Thymidine <=> Thymine. Thymidine + Orthophosphate <=> Thymine + 2-Deoxy-D-ribose 1-phosphate (R01570, EC 2.4.2.2). Catalysed by pyrimidine-nucleoside phosphorylase: deoA.
* Adenosine <=> Adenine. Adenosine + Orthophosphate <=> Adenine + alpha-D-Ribose 1-phosphate (R01561, EC 2.4.2.1). Catalysed by purine-nucleoside phosphorylase: deoD.
* Xanthine => Xanthosine 5'-phosphate. Xanthosine 5'-phosphate + Diphosphate <=> Xanthine + 5-Phospho-alpha-D-ribose 1-diphosphate (R02142, EC 2.4.2.8). Catalysed by hypoxanthine phosphoribosyltransferase: hprT.
* Xanthosine <=> Xanthine. Xanthosine + Orthophosphate <=> Xanthine + alpha-D-Ribose 1-phosphate (R02297, EC 2.4.2.1). Catalysed by purine-nucleoside phosphorylase: deoD.
* XTP => Xanthosine 5'-phosphate. XTP + H2O <=> Xanthosine 5'-phosphate + Diphosphate (R02720, EC 3.6.1.66). Catalysed by XTP/dITP diphosphohydrolase: rdgB (MTABA_v1c04200).
* dITP => 2'-Deoxyinosine 5'-phosphate. dITP + H2O <=> 2'-Deoxyinosine 5'-phosphate + Diphosphate (R03531, EC 3.6.1.66). Catalysed by XTP/dITP diphosphohydrolase: rdgB.
* Deoxyinosine <=> Hypoxanthine. Deoxyinosine + Orthophosphate <=> Hypoxanthine + 2-Deoxy-D-ribose 1-phosphate (R02748, EC 2.4.2.1). Catalysed by purine-nucleoside phosphorylase: deoD.
* dAMP <=> dADP. ATP + dAMP <=> ADP + dADP (R01547, EC 2.7.4.3). Catalysed by adenylate kinase: adk.
* Deoxyadenosine => dAMP. ATP + Deoxyadenosine <=> ADP + dAMP (R02089, EC 2.7.1.76). Catalysed by deoxyadenosine/deoxycytidine kinase: dck.
* Deoxyadenosine <=> Adenine. Deoxyadenosine + Orthophosphate <=> Adenine + 2-Deoxy-D-ribose 1-phosphate (R02557, EC 2.4.2.1). Catalysed by purine-nucleoside phosphorylase: deoD.

The pathway described above: Nucleotide metabolism - Mesoplasma tabanidae
KEGG pathway mtab01232
Class: Pathway map
